Cyanothece_SEED_model (vivarium-collective/cdFBA): Inositol phosphate metabolism
Organism: an organism or community that the file does not name
3 reactions and 2 genes.
The model file names no subsystems; reactions are grouped by the subsystem or pathway that their identifiers have in BiGG, VMH, KEGG or MetaCyc, so a group may be only a fragment of its pathway.

1. 1D myo Inositol 1 phosphate phosphohydrolase, EC 3.1.3.25
   H2O + Inositol 1-phosphate → Phosphate + L-Inositol + H+  (cytosol_0)
   Genes: fig_FEK30_RS07205
   KEGG R01185

2. 1-phosphatidyl-1D-myo-inositol-3,4-bisphosphate 4-phosphohydrolase, EC 3.1.3.66
   H2O + 1-Phosphatidyl-1D-myo-inositol 3,4-bisphosphate ⇌ Phosphate + H+ + 1-Phosphatidyl-1D-myo-inositol 3-phosphate  (cytosol_0)
   Genes: fig|6666666.590271.peg.633
   KEGG R07299

3. 1D myo Inositol 4 phosphate phosphohydrolase, EC 3.1.3.25
   H2O + Inositol 4-phosphate → Phosphate + L-Inositol + H+  (cytosol_0)
   Genes: fig_FEK30_RS07205
   KEGG R01186